SRR9220802.asm1 (Gibbons-Lab/2021_microbiome_course_data): genome-scale metabolic model of an organism or community that the file does not name
File SRR9220802.asm1.xml.gz in the GitHub repository Gibbons-Lab/2021_microbiome_course_data.
Description: This model was built with CarveMe version 1.5.1

The model has 2115 reactions, 1367 metabolites and 547 genes. Metabolites by compartment: cytosol 886, extracellular space 245, periplasm 236.
The model file names no subsystems; reactions are grouped by the subsystem or pathway that their identifiers have in BiGG, VMH, KEGG or MetaCyc, so a group may be only a fragment of its pathway.

Subsystems (reactions, genes):
- Exchange and demand reactions: 246, 0
- Transport, Inner Membrane: 200, 96
- Transport: 158, 125
- Alternate Carbon Metabolism: 97, 71
- Nucleotide Salvage Pathway: 95, 44
- Cofactor and Prosthetic Group Biosynthesis: 95, 70
- Glycerophospholipid metabolism: 88, 8
- Transport, Outer Membrane Porin: 84, 1
- PHAs Metabolism: 68, 2
- Cell Envelope Biosynthesis: 46, 23
- Reactions with no subsystem: 46, 28
- Transport, extracellular: 45, 27
- Inorganic Ion Transport and Metabolism: 44, 35
- Amino Acid Metabolism: 42, 24
- Arginine and proline metabolism: 30, 19
- Methionine Metabolism: 29, 15
- Purine and Pyrimidine Biosynthesis: 28, 31
- Murein Recycling: 26, 10
- Glycolysis / Gluconeogenesis: 25, 27
- Transport, Outer Membrane: 22, 0
- Fatty Acid Metabolism: 21, 11
- Tyrosine, Tryptophan, and Phenylalanine Metabolism: 20, 24
- Cofactor and Prosthetic Group Metabolism: 19, 17
- Valine, leucine, and isoleucine metabolism: 18, 16
- Threonine and Lysine Metabolism: 16, 20
- Nucleotide Metabolism: 14, 11
- Pentose phosphate pathway: 14, 14
- Cysteine Metabolism: 13, 13
- Amino acids and related molecules: 13, 9
- Histidine metabolism: 13, 11
- Folate Metabolism: 13, 11
- Membrane Lipid Metabolism: 12, 4
- Citric Acid Cycle: 12, 14
- Purine metabolism: 12, 9
- Glycine and Serine Metabolism: 12, 15
- ATP-driven transport: 12, 15
- Starch and sucrose metabolism: 12, 11
- Butanoate metabolism: 11, 11
- Pyruvate metabolism: 11, 13
- Murein Biosynthesis: 11, 4
- Oxidative Phosphorylation: 11, 15
- Alternate Carbon and Nitrogen source, Amines and Polyamines Metabolism: 11, 2
- Xenobiotic tolerance: 10, 1
- Polyprenyl Metabolism: 8, 3
- Metabolite Repair: 8, 2
- Alternate Carbon, Levulinate Metabolism: 7, 1
- Lipid Metabolism: 7, 4
- Fatty acid activation: 7, 6
- Glutamate metabolism: 7, 13
- Pentose and glucuronate interconversions: 6, 3
- Nitrogen metabolism: 6, 4
- Glycine, serine and threonine metabolism: 6, 6
- Carbohydrates and related molecules: 6, 4
- Secondary transporters: 6, 3
- Iron uptake and metabolism: 6, 2
- Transport, ABC system: 5, 11
- Fructose and mannose metabolism: 5, 4
- Transport of unknown mechanism: 5, 0
- Thiamine metabolism: 5, 4
- Alanine and Aspartate Metabolism: 5, 10
- Aromatic Compound degradation: 5, 3
- Folate biosynthesis: 5, 3
- Valine, leucine and isoleucine degradation: 5, 3
- Aromatic Compounds Degradation, B Ketoadipate pathway: 4, 1
- Lysine metabolism: 4, 3
- Redox Metabolism: 4, 5
- Methylglyoxal Metabolism: 4, 7
- Pyrimidine metabolism: 4, 3
- Glyoxylate and dicarboxylate metabolism: 4, 3
- Glyoxylate Metabolism: 4, 3
- Sterol Biosynthesis: 4, 1
- Fatty acid synthesis: 4, 1
- Xylan Metabolism: 4, 2
- Vitamins and Cofactor Biosynthesis: 4, 2
- Central Metabolism: 3, 3
- Amino acid metabolism: Valine, Leucine and Isoleucine biosynthesis: 3, 3
- Lysine biosynthesis: 3, 3
- Purine metabolism (De novo): 3, 4
- Transport, solvent extrusion: 3, 2
- Energy Production and Conversion: 3, 1
- PEP-dependent transporter: 3, 2
- Galactose metabolism: 3, 2
- Inositol phosphate metabolism: 3, 2
- Anaplerotic Reactions: 3, 4
- Nucleotides and nucleic acids: 3, 2
- Cell Wall/Membrane/Envelope Metabolism: 3, 2
- Benzoate degradation: 2, 1
- Riboflavin metabolism: 2, 3
- Selenoamino acid metabolism: 2, 2
- Stickland Reaction: 2, 2
- Other Amino Acid Metabolism: 2, 3
- One carbon pool by folate: 2, 2
- NAD Metabolism: 2, 2
- Fatty Acid Degradation: 2, 6
- Lysine degradation: 2, 0
- Glucan Metabolism: 2, 2
- Terpenoid backbone biosynthesis: 2, 1
- Sulfur metabolism: 2, 0
- Nicotinate and nicotinamide metabolism: 2, 1
- Channel-type facilitator: 2, 1
- Biomass and maintenance functions: 2, 1
- TCA cycle: 2, 3
- Vitamin B6 metabolism: 2, 1
- Inorganic polyphosphates metabolism: 2, 1
- Pantothenate and CoA biosynthesis: 1, 0
- Aminosugars metabolism: 1, 1
- Alternate Carbon, Butanediol Metabolism: 1, 1
- Nucleotides: 1, 1
- Coenzymes and prosthetic groups: 1, 1
- Amino acid metabolism: Cysteine and Methionine metabolism: 1, 2
- IMP Biosynthesis: 1, 2
- Glycerolipid metabolism: 1, 4
- Phenylalanine, tyrosine and tryptophan biosynthesis: 1, 2
- Cofactor and Prosthetic Group Biosynthesis, Pantothenate and CoA Biosynthesis: 1, 1
- Alanine, aspartate and glutamate metabolism: 1, 1
- Cell Envelope Biosynthesis, Cellulose Metabolism: 1, 1
- Other function: 1, 1
- Carbon metabolism: 1, 0
- Heavy Metal Tolerance: 1, 1
- Membrane bioenergetics: 1, 1
- Alternate Carbon and Nitrogen source, D Amino acids Metabolism: 1, 0
- Pyrimidine catabolism: 1, 2
- Methionine Salvage: 1, 0
- Cholesterol metabolism: 1, 2
- Glutathione metabolism: 1, 1
- Hydrogen production: 1, 0
- Sulfite metabolism: 1, 0
- Citrate cycle (TCA cycle): 1, 1
- Lipids: 1, 1
- Fatty acid elongation: 1, 1
- L-alpha-aminoadipic acid (L-AAA) biosynthesis: 1, 0
- Laminarine Metabolism: 1, 2
- Mannan Metabolism: 1, 0
- Alternate Carbon: 1, 1
- Cofactor and Prosthetic Group Biosynthesis, Terpenoid backbone biosynthesis: 1, 1
- Cofactor biosynthesis: Folate biosynthesis: 1, 1
- Other: 1, 0
- NO3 transport: 1, 0
- Nitrite metabolism: 1, 1
- Ubiquinone and other terpenoid-quinone biosynthesis: 1, 0
- ORN transport: 1, 1
- Glycolysis: 1, 0
- Phenylalanine metabolism: 1, 0
- Aromatic Compounds Degradation, Phenylacetyl CoA Catabolom: 1, 0
- Pyruvate metabolism/TCA Reactions: 1, 1
- Calvin cycle/Pentose phosphate pathway: 1, 1
- Propanoate metabolism: 1, 2
- CoA Biosynthesis: 1, 1
- Translation: 1, 2
- Raffinose Metabolism: 1, 1
- Alternate Carbon source: 1, 1
- Oxidoreduction of electron transfer metabolites: 1, 1
- MAL transport: 1, 0
- Phosphate and sulfur: 1, 0
- Thiamin Biosynthesis: 1, 1
- Tryptophan metabolism: 1, 4
- Aminosugar metabolism: 1, 1
- Peptidoglycan Metabolism: 1, 1

Biomass reaction Biomass reaction: 0.000223 10-Formyltetrahydrofolate + 0.513689 L-Alanine + 0.000223 S-Adenosyl-L-methionine + 0.295792 L-Arginine + 0.241055 L-Asparagine + 0.241055 L-Aspartate + 54.1248 ATP + 0.005205 Calcium + 0.005205 Chloride + 0.000576 Coenzyme A + 0.0001 Co2+ + 0.133508 CTP + 0.000709 Copper + 0.09158 L-Cysteine + 0.026166 DATP + 0.027017 DCTP + 0.027017 DGTP + 0.026166 DTTP + 0.000223 Flavin adenine dinucleotide oxidized + 0.006715 Fe2+ + 0.007808 Iron (Fe3+) + 0.26316 L-Glutamine + 0.26316 L-Glutamate + 0.612638 Glycine + 0.215096 GTP + 48.6015 H2O + 0.094738 L-Histidine + 0.290529 L-Isoleucine + 0.195193 Potassium + 0.450531 L-Leucine + 0.343161 L-Lysine + 0.153686 L-Methionine + 0.008675 Magnesium + 0.000223 5,10-Methylenetetrahydrofolate + 0.000691 Manganese + 0.0001 Menaquinol 8 + 0.001831 Nicotinamide adenine dinucleotide + 0.000447 Nicotinamide adenine dinucleotide phosphate + 0.185265 L-Phenylalanine + 0.221055 L-Proline + 0.000223 Pyridoxal 5'-phosphate + 0.000223 Riboflavin C17H20N4O6 + 0.215792 L-Serine + 0.004338 Sulfate + 0.000223 5,6,7,8-Tetrahydrofolate + 0.000223 Thiamine diphosphate + 0.253687 L-Threonine + 0.056843 L-Tryptophan + 0.137896 L-Tyrosine + 0.1 Undecaprenyl-diphospho-N-acetylmuramoyl-(N-acetylglucosamine)-L-ala-D-glu-meso-2,6-diaminopimeloyl-D-ala-D-ala + 0.144104 UTP + 0.423162 L-Valine + 0.000341 Zinc => 53.95 ADP + 53.95 H+ + 53.9457 Phosphate + 0.773903 Diphosphate